A KEGG organism pathway
Organism: Salmo trutta (river trout) (Eukaryotes > Animals > Fishes > other Teleostei) (part 4 of 12)
The steps and any description are KEGG's general ones. This genome's genes are matched to them by orthology.

Reaction sequence 43:
(4) 10-Formyltetrahydrofolate <=> Tetrahydrofolate. Tetrahydrofolate + Formate + ATP <=> ADP + Orthophosphate + 10-Formyltetrahydrofolate (R00943, EC 6.3.4.3). Catalysed by methylenetetrahydrofolate dehydrogenase (NADP+) / methenyltetrahydrofolate cyclohydrolase / formyltetrahydrofolate synthetase: mthfd1b, 115195466; monofunctional C1-tetrahydrofolate synthase, mitochondrial: mthfd1l (115180582).

Reaction sequence 44 (genes listed for only part of it):
(1) L-Histidine <=> Urocanate. L-Histidine <=> Urocanate + Ammonia (R01168, EC 4.3.1.3). Catalysed by histidine ammonia-lyase: 115180625, hal (115197654).
(2) Urocanate <=> 4-Imidazolone-5-propanoate. 4-Imidazolone-5-propanoate <=> Urocanate + H2O (R02914, EC 4.2.1.49). Catalysed by urocanate hydratase: uroc1 (115150544).
(3) 4-Imidazolone-5-propanoate <=> N-Formimino-L-glutamate. 4-Imidazolone-5-propanoate + H2O <=> N-Formimino-L-glutamate (R02288, EC 3.5.2.7). Catalysed by imidazolonepropionase: amdhd1 (115198953).
(4) N-Formimino-L-glutamate <=> N-Formyl-L-glutamate. Reaction R02286. No gene is listed for this step.
(5) N-Formyl-L-glutamate <=> L-Glutamate. Reaction R00525. No gene is listed for this step.
* Alternative to steps 4-5: N-Formimino-L-glutamate <=> L-Glutamate. 5-Formiminotetrahydrofolate + L-Glutamate <=> Tetrahydrofolate + N-Formimino-L-glutamate (R02287, EC 2.1.2.5). Catalysed by glutamate formiminotransferase / formiminotetrahydrofolate cyclodeaminase: 115179273, 115195985.

Reaction sequence 45 (genes listed for only part of it):
(1) Pantothenate <=> D-4'-Phosphopantothenate. Reaction R03018. No gene is listed for this step.
(2) D-4'-Phosphopantothenate <=> (R)-4'-Phosphopantothenoyl-L-cysteine. ATP + D-4'-Phosphopantothenate + L-Cysteine <=> AMP + Diphosphate + (R)-4'-Phosphopantothenoyl-L-cysteine (R04230, EC 6.3.2.51). Catalysed by phosphopantothenate---cysteine ligase (ATP): ppcs (115150922).
(3) (R)-4'-Phosphopantothenoyl-L-cysteine <=> Pantetheine 4'-phosphate. (R)-4'-Phosphopantothenoyl-L-cysteine <=> Pantetheine 4'-phosphate + CO2 (R03269, EC 4.1.1.36). Catalysed by phosphopantothenoylcysteine decarboxylase: ppcdc (115192975).
(4) Pantetheine 4'-phosphate <=> Dephospho-CoA. ATP + Pantetheine 4'-phosphate <=> Diphosphate + Dephospho-CoA (R03035, EC 2.7.7.3). Catalysed by phosphopantetheine adenylyltransferase / dephospho-CoA kinase: coasy (115161334).
(5) Dephospho-CoA <=> CoA. ATP + Dephospho-CoA <=> ADP + CoA (R00130, EC 2.7.1.24). Catalysed by dephospho-CoA kinase: dcakd (115161378); phosphopantetheine adenylyltransferase / dephospho-CoA kinase: coasy.

Reaction sequence 46:
(1) Glycine + Lipoylprotein <=> [Protein]-S8-aminomethyldihydrolipoyllysine + CO2 (R03425, EC 1.4.4.2). Catalysed by glycine cleavage system P protein (glycine dehydrogenase): 115164750, 115199889.
(2) [Protein]-S8-aminomethyldihydrolipoyllysine + Tetrahydrofolate <=> Dihydrolipoylprotein + 5,10-Methylenetetrahydrofolate + Ammonia (R04125, EC 2.1.2.10). Catalysed by glycine cleavage system T protein (aminomethyltransferase): amt (115168309).
(3) Dihydrolipoylprotein <=> Lipoylprotein. Dihydrolipoylprotein + NAD+ <=> Lipoylprotein + NADH + H+ (R03815, EC 1.8.1.4). Catalysed by dihydrolipoyl dehydrogenase: 115192726, 115197019.
(4) From the substrate of step 2: Glycine + Tetrahydrofolate <=> Ammonia + 5,10-Methylenetetrahydrofolate. Glycine + Tetrahydrofolate + NAD+ <=> 5,10-Methylenetetrahydrofolate + Ammonia + CO2 + NADH + H+ (R01221, EC 1.4.1.27). Catalysed by glycine cleavage system P protein (glycine dehydrogenase): 115164750, 115199889; dihydrolipoyl dehydrogenase: 115192726, 115197019; glycine cleavage system T protein (aminomethyltransferase): amt; glycine cleavage system H protein: 115152055, 115167273, 115196704, gcshb (115203069).

Reaction sequence 47:
(1) D-Galactose <=> alpha-D-Galactose (R10619, EC 5.1.3.3). Catalysed by aldose 1-epimerase: galm (115153328).
(2) alpha-D-Galactose <=> alpha-D-Galactose 1-phosphate. ATP + alpha-D-Galactose <=> ADP + alpha-D-Galactose 1-phosphate (R01092, EC 2.7.1.6). Catalysed by galactokinase: galk1 (115156505).
(3) alpha-D-Galactose 1-phosphate + UDP-glucose <=> UDP-alpha-D-galactose + D-Glucose 1-phosphate. UDP-glucose + alpha-D-Galactose 1-phosphate <=> D-Glucose 1-phosphate + UDP-alpha-D-galactose (R00955, EC 2.7.7.12). Catalysed by UDPglucose--hexose-1-phosphate uridylyltransferase: galt (115191018).
(4) UDP-alpha-D-galactose <=> UDP-glucose. UDP-glucose <=> UDP-alpha-D-galactose (R00291, EC 5.1.3.2). Catalysed by UDP-glucose 4-epimerase: 115162443, gale (115172731).

Reaction sequence 48 (genes listed for only part of it):
(1) Dermatan sulfate <=> (GalNAc)2 (GlcA)1 (LIdoA)1 (S)3. Reaction R07820. No gene is listed for this step.
(2) (GalNAc)2 (GlcA)1 (LIdoA)1 (S)3 <=> (GalNAc)2 (GlcA)1 (LIdoA)1 (S)2. G13041 + H2O <=> G13042 + Sulfate (R07821, EC 3.1.6.13). Catalysed by iduronate 2-sulfatase: ids.
(3) (GalNAc)2 (GlcA)1 (LIdoA)1 (S)2 <=> (GalNAc)2 (GlcA)1 (S)2. G13042 + H2O <=> G12336 + L-Iduronic acid (R07822, EC 3.2.1.76). Catalysed by L-iduronidase: idua.
(4) (GalNAc)2 (GlcA)1 (S)2 <=> (GalNAc)2 (GlcA)1 (S)1. G12336 + H2O <=> G13043 + Sulfate (R07823, EC 3.1.6.12). Catalysed by arylsulfatase B: arsb (115203930).
(5) (GalNAc)2 (GlcA)1 (S)1 <=> DWA-2. G13043 + H2O <=> DWA-2 + N-Acetylgalactosamine (R07824, EC 3.2.1.35). Catalysed by hyaluronoglucosaminidase: 115150228, 115150943, si:dkey-72l14.3 (115166431), hyal3 (115168307), 115180176, 115192733, 115192734, 115197028, spam1 (115197029), 115197788, hyal1 (115207485), 115207486, 115208234.

Reaction sequence 49:
(1) Acetyl-CoA <=> Malonyl-CoA. ATP + Acetyl-CoA + HCO3- <=> ADP + Orthophosphate + Malonyl-CoA (R00742, EC 6.4.1.2). Catalysed by acetyl-CoA carboxylase / biotin carboxylase 2: 115164864, acacb (115199799); acetyl-CoA carboxylase / biotin carboxylase 1: acaca (115149130), 115154582.
(2) Malonyl-CoA <=> Malonyl-[acyl-carrier protein]. Malonyl-CoA + Acyl-carrier protein <=> CoA + Malonyl-[acyl-carrier protein] (R01626, EC 2.3.1.39, 2.3.1.85). Catalysed by [acyl-carrier-protein] S-malonyltransferase: 115180574, 115199068; fatty acid synthase, animal type: 115152886, fasn.
(3) From the substrate of step 1: Acetyl-CoA <=> Acetyl-[acyl-carrier protein]. Acetyl-CoA + Acyl-carrier protein <=> CoA + Acetyl-[acyl-carrier protein] (R01624, EC 2.3.1.85). Catalysed by fatty acid synthase, animal type: 115152886, fasn.
(4) Acetyl-[acyl-carrier protein] + Malonyl-[acyl-carrier protein] <=> Acetoacetyl-[acp]. Reaction R04355 (115152886, fasn, oxsm), as in step 1 of reaction sequence 1.

Reaction sequence 50:
(1) sn-Glycerol 3-phosphate <=> 1-Acyl-sn-glycerol 3-phosphate. sn-Glycerol 3-phosphate + Acyl-CoA <=> 1-Acyl-sn-glycerol 3-phosphate + CoA (R00851, EC 2.3.1.15). Catalysed by glycerol-3-phosphate O-acyltransferase 1/2: gpam (115161195), gpat2 (115200318); glycerol-3-phosphate O-acyltransferase 3/4: 115149166, 115149248, 115159333, 115164222, 115164517, 115200129, agpat9l (115200419).
(2) 1-Acyl-sn-glycerol 3-phosphate <=> Phosphatidate. Phosphatidate + CoA <=> 1-Acyl-sn-glycerol 3-phosphate + Acyl-CoA (R02241, EC 2.3.1.51). Catalysed by lysophosphatidate acyltransferase: agpat2 (115159846), 115203839; lysocardiolipin and lysophospholipid acyltransferase: 115161794, lclat1 (115172447); lysophospholipid acyltransferase 1/2: mboat2a (115162534), 115172829, 115174982, 115181709, 115181719, mboat2b (115195091); lysophosphatidic acid acyltransferase / lysophosphatidylinositol acyltransferase: 115152799, 115155516, 115160822, 115179874, 115195946, agpat4 (115201559); lysophosphatidiate acyltransferase: 115153443, agpat5 (115201618).
(3) Phosphatidate <=> 1,2-Diacyl-sn-glycerol. Phosphatidate + H2O <=> 1,2-Diacyl-sn-glycerol + Orthophosphate (R02239, EC 3.1.3.4). Catalysed by phospholipid phosphatase: 115149379, 115157237, 115158277, 115158482, 115159170, 115164210, 115169542, 115171575, 115179862, 115182445, plpp3 (115192415), plpp2b (115192600), 115196178, 115200435, 115204313; phosphatidate phosphatase LPIN: 115150176, 115154573, 115162510, 115172803, 115195788, 115208294.
(4) 1,2-Diacyl-sn-glycerol <=> Triacylglycerol. Triacylglycerol + CoA <=> 1,2-Diacyl-sn-glycerol + Acyl-CoA (R02251, EC 2.3.1.20). Catalysed by diacylglycerol O-acyltransferase 1: 115174058, dgat1a (115175571), 115185682, 115196890; diacylglycerol O-acyltransferase 2: 115148293, 115148893, 115154352, 115154431, 115163481.

Reaction sequence 51 (genes listed for only part of it):
(1) UDP-N-acetyl-alpha-D-glucosamine <=> N-Acetyl-D-mannosamine. UDP-N-acetyl-alpha-D-glucosamine + H2O <=> N-Acetyl-D-mannosamine + UDP (R00414, EC 3.2.1.183). Catalysed by bifunctional UDP-N-acetylglucosamine 2-epimerase / N-acetylmannosamine kinase: 115191847, 115202183.
(2) N-Acetyl-D-mannosamine <=> N-Acetyl-D-mannosamine 6-phosphate. ATP + N-Acetyl-D-mannosamine <=> ADP + N-Acetyl-D-mannosamine 6-phosphate (R02705, EC 2.7.1.60). Catalysed by bifunctional UDP-N-acetylglucosamine 2-epimerase / N-acetylmannosamine kinase: 115191847, 115202183.
(3) N-Acetyl-D-mannosamine 6-phosphate <=> N-Acetylneuraminate 9-phosphate. Reaction R04435. No gene is listed for this step.
(4) N-Acetylneuraminate 9-phosphate <=> N-Acetylneuraminate. N-Acetylneuraminate 9-phosphate + H2O <=> N-Acetylneuraminate + Orthophosphate (R01805, EC 3.1.3.29). Catalysed by N-acylneuraminate-9-phosphatase: nanp (115153033).
(5) N-Acetylneuraminate <=> CMP-N-acetylneuraminate. CTP + N-Acetylneuraminate <=> Diphosphate + CMP-N-acetylneuraminate (R01117, EC 2.7.7.43). Catalysed by N-acylneuraminate/3-deoxy-D-glycero-D-galacto-nononate cytidylyltransferase: 115199178, 115202177.
(6) CMP-N-acetylneuraminate <=> CMP-N-glycoloylneuraminate. Reaction R01115. No gene is listed for this step.

Reaction sequence 52 (genes listed for only part of it):
(1) Pregnenolone <=> 17alpha-Hydroxypregnenolone. Reaction R03783. No gene is listed for this step.
(2) 17alpha-Hydroxypregnenolone <=> Dehydroepiandrosterone. Reaction R08517. No gene is listed for this step.
(3) Dehydroepiandrosterone <=> Androstenedione. Dehydroepiandrosterone + NAD+ <=> Androstenedione + NADH + H+ (R01837, EC 1.1.1.145, 5.3.3.1). Catalysed by 3beta-hydroxy-Delta5-steroid dehydrogenase / steroid Delta-isomerase: hsd3b1.
(4) Androstenedione <=> Testosterone. Testosterone + NAD+ <=> Androstenedione + NADH + H+ (R01836, EC 1.1.1.239). Catalysed by 17beta-estradiol 17-dehydrogenase / 3alpha(17beta)-hydroxysteroid dehydrogenase (NAD+): hsd17b2 (115197518); 17beta-estradiol 17-dehydrogenase / 3alpha(17beta)-hydroxysteroid dehydrogenase (NAD+) / 3-oxoacyl-[acyl-carrier protein] reductase alpha subunit: hsd17b8 (115175912). Alternatively: Testosterone + NADP+ <=> Androstenedione + NADPH + H+ (R01838, EC 1.1.1.64). Catalysed by testosterone 17beta-dehydrogenase (NADP+): hsd17b3 (115164240), 115200402.
(5) Testosterone <=> Dihydrotestosterone. Dihydrotestosterone + NADP+ <=> Testosterone + NADPH + H+ (R02497, EC 1.3.1.22). Catalysed by 3-oxo-5-alpha-steroid 4-dehydrogenase 1: srd5a1 (115173832); 3-oxo-5-alpha-steroid 4-dehydrogenase 2: srd5a2b (115155535), 115178280, 115208523; 3-oxo-5-alpha-steroid 4-dehydrogenase 3 / polyprenol reductase: srd5a3 (115192382).

Reaction sequence 53:
(1) L-Glutamate <=> 4-Aminobutanoate. L-Glutamate <=> 4-Aminobutanoate + CO2 (R00261, EC 4.1.1.15). Catalysed by glutamate decarboxylase: 115156028, 115157033, gad3 (115157035), 115157383, gad1a (115160749), 115169436, gad2 (115195687).
(2) 4-Aminobutanoate <=> Succinate semialdehyde. 4-Aminobutanoate + 2-Oxoglutarate <=> Succinate semialdehyde + L-Glutamate (R01648, EC 2.6.1.19). Catalysed by 4-aminobutyrate aminotransferase / (S)-3-amino-2-methylpropionate transaminase: 115147392, 115171987, 115208398.
(3) Succinate semialdehyde <=> Succinate. Succinate semialdehyde + NAD+ + H2O <=> Succinate + NADH + H+ (R00713, EC 1.2.1.24). Catalysed by succinate-semialdehyde dehydrogenase: aldh5a1 (115179688).

Reaction sequence 54:
(1) Dimethylallyl diphosphate + Isopentenyl diphosphate <=> Geranyl diphosphate. Dimethylallyl diphosphate + Isopentenyl diphosphate <=> Diphosphate + Geranyl diphosphate (R01658, EC 2.5.1.1). Catalysed by farnesyl diphosphate synthase: 115176388, 115176422; geranylgeranyl diphosphate synthase, type III: ggps1 (115155383).
(2) Geranyl diphosphate + Isopentenyl diphosphate <=> trans,trans-Farnesyl diphosphate. Geranyl diphosphate + Isopentenyl diphosphate <=> Diphosphate + trans,trans-Farnesyl diphosphate (R02003, EC 2.5.1.10). Catalysed by farnesyl diphosphate synthase: 115176388, 115176422; geranylgeranyl diphosphate synthase, type III: ggps1.
(3) trans,trans-Farnesyl diphosphate + Isopentenyl diphosphate <=> Geranylgeranyl diphosphate. trans,trans-Farnesyl diphosphate + Isopentenyl diphosphate <=> Diphosphate + Geranylgeranyl diphosphate (R02061, EC 2.5.1.29). Catalysed by geranylgeranyl diphosphate synthase, type III: ggps1.

Reaction sequence 55:
(1) 1D-myo-Inositol 1,3,4-trisphosphate <=> 1D-myo-Inositol 1,3,4,6-tetrakisphosphate. ATP + 1D-myo-Inositol 1,3,4-trisphosphate <=> ADP + 1D-myo-Inositol 1,3,4,6-tetrakisphosphate (R03429, EC 2.7.1.159). Catalysed by inositol-1,3,4-trisphosphate 5/6-kinase / inositol-tetrakisphosphate 1-kinase: 115162264, 115162804, itpk1b (115172556), itpk1a (115174636).
(2) 1D-myo-Inositol 1,3,4,6-tetrakisphosphate <=> 1D-myo-Inositol 1,3,4,5,6-pentakisphosphate. ATP + 1D-myo-Inositol 1,3,4,6-tetrakisphosphate <=> ADP + 1D-myo-Inositol 1,3,4,5,6-pentakisphosphate (R03478, EC 2.7.1.140). Catalysed by inositol-polyphosphate multikinase: 115156991, ipmkb (115201178).
(3) 1D-myo-Inositol 1,3,4,5,6-pentakisphosphate <=> Phytic acid. Phytic acid + ADP <=> 1D-myo-Inositol 1,3,4,5,6-pentakisphosphate + ATP (R05202, EC 2.7.1.158). Catalysed by inositol-pentakisphosphate 2-kinase: ippk (115149959), 115207217.

Reaction sequence 56 (genes listed for only part of it):
(1) L-Tryptophan <=> 5-Hydroxy-L-tryptophan. Reaction R01814. No gene is listed for this step.
(2) 5-Hydroxy-L-tryptophan <=> Serotonin. 5-Hydroxy-L-tryptophan <=> Serotonin + CO2 (R02701, EC 4.1.1.28). Catalysed by aromatic-L-amino-acid/L-tryptophan decarboxylase: 115177099, 115180492.
(3) Serotonin <=> N-Acetylserotonin. Acetyl-CoA + Serotonin <=> CoA + N-Acetylserotonin (R02911, EC 2.3.1.87). Catalysed by arylalkylamine N-acetyltransferase: 115178176.
(4) N-Acetylserotonin <=> Melatonin. S-Adenosyl-L-methionine + N-Acetylserotonin <=> S-Adenosyl-L-homocysteine + Melatonin (R03130, EC 2.1.1.4). Catalysed by acetylserotonin O-methyltransferase: asmt (115161042), asmt2 (115161806).

Reaction sequence 57:
(1) L-Arginine <=> Guanidinoacetate. L-Arginine + Glycine <=> L-Ornithine + Guanidinoacetate (R00565, EC 2.1.4.1). Catalysed by glycine amidinotransferase: gatm (115166756), 115182351.
(2) Guanidinoacetate <=> Creatine. S-Adenosyl-L-methionine + Guanidinoacetate <=> S-Adenosyl-L-homocysteine + Creatine (R01883, EC 2.1.1.2). Catalysed by guanidinoacetate N-methyltransferase: gamt (115151701), 115158120.
(3) Creatine <=> Phosphocreatine. ATP + Creatine <=> ADP + Phosphocreatine (R01881, EC 2.7.3.2). Catalysed by creatine kinase: 115149279, ckb (115172503), 115175104, 115192842; creatine kinase M-type: 115148649, ckmb (115163196), 115206139.
(4) Phosphocreatine <=> Creatinine. Phosphocreatine <=> Creatinine + Orthophosphate (R07420). Non-enzymatic.

Reaction sequence 58 (genes listed for only part of it):
(1) D-Fructose 6-phosphate + D-Glyceraldehyde 3-phosphate <=> D-Erythrose 4-phosphate + D-Xylulose 5-phosphate (R01067, EC 2.2.1.1). Catalysed by transketolase: 115166215, 115168319, 115168736, tkta (115208212).
(2) D-Erythrose 4-phosphate + D-Fructose 6-phosphate <=> Sedoheptulose 7-phosphate + D-Glyceraldehyde 3-phosphate. Reaction R08575. No gene is listed for this step.
(3) Sedoheptulose 7-phosphate + D-Glyceraldehyde 3-phosphate <=> D-Ribose 5-phosphate + D-Xylulose 5-phosphate (R01641, EC 2.2.1.1). Catalysed by transketolase: 115166215, 115168319, 115168736, tkta.
(4) D-Xylulose 5-phosphate <=> D-Ribulose 5-phosphate. Reaction R01529. No gene is listed for this step.
(5) D-Ribulose 5-phosphate <=> D-Ribose 5-phosphate. D-Ribose 5-phosphate <=> D-Ribulose 5-phosphate (R01056, EC 5.3.1.6). Catalysed by ribose 5-phosphate isomerase A: rpia (115161814).

Reaction sequence 59:
(1) Triacylglycerol <=> 1,2-Diacyl-sn-glycerol. Triacylglycerol + H2O <=> 1,2-Diacyl-sn-glycerol + Fatty acid (R02250, EC 3.1.1.3). Catalysed by bile salt-stimulated lipase: 115159508, 115204132; patatin-like phospholipase domain-containing protein 3: 115180353, pnpla3 (115180413), 115198794; patatin-like phospholipase domain-containing protein 2: 115165257, 115192928, pnpla2 (115197722), 115206838; hepatic triacylglycerol lipase: lipca (115167241); endothelial lipase: 115165031, 115200621.
(2) 1,2-Diacyl-sn-glycerol <=> 1-Acylglycerol. 1,2-Diacyl-sn-glycerol + H2O <=> 1-Acylglycerol + Fatty acid (R02687, EC 3.1.1.3). Catalysed by bile salt-stimulated lipase: 115159508, 115204132; patatin-like phospholipase domain-containing protein 3: 115180353, pnpla3, 115198794; patatin-like phospholipase domain-containing protein 2: 115165257, 115192928, pnpla2, 115206838; hepatic triacylglycerol lipase: lipca; endothelial lipase: 115165031, 115200621.
(3) 1-Acylglycerol <=> Glycerol. 1-Acylglycerol + H2O <=> Glycerol + Fatty acid (R01351, EC 3.1.1.23). Catalysed by acylglycerol lipase: 115166239, mgll (115168305); abhydrolase domain-containing protein 16A: 115176378, 115180696.

Reaction sequence 60 (genes listed for only part of it):
(1) Palmitoyl-CoA <=> 3-Dehydrosphinganine. Palmitoyl-CoA + L-Serine <=> 3-Dehydrosphinganine + CoA + CO2 (R01281, EC 2.3.1.50). Catalysed by serine palmitoyltransferase: 115201764.
(2) 3-Dehydrosphinganine <=> Sphinganine. Reaction R02978. No gene is listed for this step.
(3) Sphinganine <=> Dihydroceramide. Acyl-CoA + Sphinganine <=> CoA + Dihydroceramide (R06517, EC 2.3.1.291, 2.3.1.297, 2.3.1.298). Catalysed by sphingoid base N-palmitoyltransferase: cers5 (115150046), 115207294; very-long-chain ceramide synthase / ultra-long-chain ceramide synthase: 115166866.
(4) Dihydroceramide <=> N-Acylsphingosine. Reaction R06519. No gene is listed for this step.
(5) N-Acylsphingosine <=> Sphingosine. N-Acylsphingosine + H2O <=> Fatty acid + Sphingosine (R01494, EC 3.5.1.23). Catalysed by alkaline ceramidase: acer1 (115158328), 115192081, 115193043, acer2 (115198242); acid ceramidase: 115191910, 115202129; neutral ceramidase: asah2 (115201171).

Reaction sequence 61:
(1) Propanoyl-CoA <=> (S)-Methylmalonyl-CoA. ATP + Propanoyl-CoA + HCO3- <=> ADP + Orthophosphate + (S)-Methylmalonyl-CoA (R01859, EC 6.4.1.3). Catalysed by propionyl-CoA carboxylase alpha subunit: 115184119, 115184259; propionyl-CoA carboxylase beta subunit: 115183341, 115196214.
(2) (S)-Methylmalonyl-CoA <=> (R)-Methylmalonyl-CoA. (R)-Methylmalonyl-CoA <=> (S)-Methylmalonyl-CoA (R02765, EC 5.1.99.1). Catalysed by methylmalonyl-CoA/ethylmalonyl-CoA epimerase: mcee (115167359), 115202993.
(3) (R)-Methylmalonyl-CoA <=> Succinyl-CoA (R00833, EC 5.4.99.2). Catalysed by methylmalonyl-CoA mutase: mmut (115174467).

Reaction sequence 62:
(1) Choline <=> Betaine aldehyde. Choline + Acceptor <=> Betaine aldehyde + Reduced acceptor (R01025, EC 1.1.99.1). Catalysed by choline dehydrogenase: chdh (115166218).
(2) Betaine aldehyde <=> Betaine. Betaine aldehyde + NAD+ + H2O <=> Betaine + NADH + 2 H+ (R02565, EC 1.2.1.8). Catalysed by aldehyde dehydrogenase family 7 member A1: aldh7a1. Alternatively: Betaine aldehyde + NADP+ + H2O <=> Betaine + NADPH + 2 H+ (R02566, EC 1.2.1.8). Catalysed by aldehyde dehydrogenase family 7 member A1: aldh7a1.

Reaction sequence 63:
(1) Choline <=> Choline phosphate. ATP + Choline <=> ADP + Choline phosphate (R01021, EC 2.7.1.32). Catalysed by choline/ethanolamine kinase: 115151973, 115196784.
(2) Choline phosphate <=> CDP-choline. CTP + Choline phosphate <=> Diphosphate + CDP-choline (R01890, EC 2.7.7.15). Catalysed by choline-phosphate cytidylyltransferase: 115156767, 115205839.
(3) CDP-choline <=> Phosphatidylcholine. CDP-choline + 1,2-Diacyl-sn-glycerol <=> CMP + Phosphatidylcholine (R01321, EC 2.7.8.2). Catalysed by choline/ethanolamine phosphotransferase: 115166062, 115168957.

Reaction sequence 64:
(1) Phosphatidylethanolamine <=> Phosphatidyl-N-methylethanolamine. S-Adenosyl-L-methionine + Phosphatidylethanolamine <=> S-Adenosyl-L-homocysteine + Phosphatidyl-N-methylethanolamine (R02056, EC 2.1.1.17). Catalysed by phosphatidylethanolamine/phosphatidyl-N-methylethanolamine N-methyltransferase: pemt (115157967).
(2) Phosphatidyl-N-methylethanolamine <=> Phosphatidyl-N-dimethylethanolamine. S-Adenosyl-L-methionine + Phosphatidyl-N-methylethanolamine <=> S-Adenosyl-L-homocysteine + Phosphatidyl-N-dimethylethanolamine (R03424, EC 2.1.1.71). Catalysed by phosphatidylethanolamine/phosphatidyl-N-methylethanolamine N-methyltransferase: pemt.
(3) Phosphatidyl-N-dimethylethanolamine <=> Phosphatidylcholine. S-Adenosyl-L-methionine + Phosphatidyl-N-dimethylethanolamine <=> S-Adenosyl-L-homocysteine + Phosphatidylcholine (R01320, EC 2.1.1.71). Catalysed by phosphatidylethanolamine/phosphatidyl-N-methylethanolamine N-methyltransferase: pemt.

Reaction sequence 65:
(1) Ethanolamine <=> Ethanolamine phosphate. ATP + Ethanolamine <=> ADP + Ethanolamine phosphate (R01468, EC 2.7.1.82). Catalysed by ethanolamine kinase: zgc:113516 (115197068); choline/ethanolamine kinase: 115151973, 115196784.
(2) Ethanolamine phosphate <=> CDP-ethanolamine. CTP + Ethanolamine phosphate <=> Diphosphate + CDP-ethanolamine (R02038, EC 2.7.7.14). Catalysed by ethanolamine-phosphate cytidylyltransferase: 115147565, 115171807, 115181682.
(3) CDP-ethanolamine <=> Phosphatidylethanolamine. CDP-ethanolamine + 1,2-Diacyl-sn-glycerol <=> CMP + Phosphatidylethanolamine (R02057, EC 2.7.8.1). Catalysed by ethanolaminephosphotransferase: selenoi (115180835); choline/ethanolamine phosphotransferase: 115166062, 115168957.

Reaction sequence 66 (genes listed for only part of it):
(1) D-Fructose 6-phosphate <=> D-Glucosamine 6-phosphate. L-Glutamine + D-Fructose 6-phosphate <=> L-Glutamate + D-Glucosamine 6-phosphate (R00768, EC 2.6.1.16). Catalysed by glutamine---fructose-6-phosphate transaminase (isomerizing): 115164533, 115174516, 115204536.
(2) D-Glucosamine 6-phosphate <=> N-Acetyl-D-glucosamine 6-phosphate. Acetyl-CoA + D-Glucosamine 6-phosphate <=> CoA + N-Acetyl-D-glucosamine 6-phosphate (R02058, EC 2.3.1.4). Catalysed by glucosamine-phosphate N-acetyltransferase: 115162623.
(3) N-Acetyl-D-glucosamine 6-phosphate <=> N-Acetyl-alpha-D-glucosamine 1-phosphate (R08193, EC 5.4.2.3). Catalysed by phosphoacetylglucosamine mutase: 115174684, pgm3 (115191559).
(4) N-Acetyl-alpha-D-glucosamine 1-phosphate <=> UDP-N-acetyl-alpha-D-glucosamine. Reaction R00416. No gene is listed for this step.

Reaction sequence 67:
(1) Betaine <=> N,N-Dimethylglycine. Betaine + L-Homocysteine <=> N,N-Dimethylglycine + L-Methionine (R02821, EC 2.1.1.5). Catalysed by betaine-homocysteine S-methyltransferase: bhmt (115159735), 115203928.
(2) N,N-Dimethylglycine <=> Sarcosine. N,N-Dimethylglycine + Tetrahydrofolate + Electron-transferring flavoprotein <=> Sarcosine + 5,10-Methylenetetrahydrofolate + Reduced electron-transferring flavoprotein (R01565, EC 1.5.8.4). Catalysed by dimethylglycine dehydrogenase: dmgdh (115159734).
(3) Sarcosine <=> Glycine. Sarcosine + Tetrahydrofolate + Electron-transferring flavoprotein <=> Glycine + 5,10-Methylenetetrahydrofolate + Reduced electron-transferring flavoprotein (R00611, EC 1.5.8.3). Catalysed by sarcosine dehydrogenase: sardh (115159137).

Reaction sequence 68 (genes listed for only part of it):
(1) C22970 <=> C22971. C22970 + H2O <=> C22971 + Hexadecanoic acid (R13398, EC 3.-.-.-). Catalysed by GPI inositol-deacylase: pgap1 (115160628).
(2) C22971 <=> C22963. C22971 + H2O <=> C22963 + Ethanolamine phosphate (R13399, EC 3.1.-.-). Catalysed by ethanolamine phosphate phosphodiesterase: 115170214.
(3) C22963 <=> C22964. C22963 + H2O <=> C22964 + Unsaturated fatty acid (R13394, EC 3.1.1.-). Catalysed by post-GPI attachment to proteins factor 3: pgap3 (115162114).
(4) C22964 <=> C22965. Reaction R13396. No gene is listed for this step.

Reaction sequence 69:
(1) D-Mannose <=> D-Mannose 6-phosphate. ATP + D-Mannose <=> ADP + D-Mannose 6-phosphate (R01326, EC 2.7.1.1). Catalysed by hexokinase: 115148818, hk1, hkdc1, hk2, 115177799, 115200353, 115201636, 115208714.
(2) D-Mannose 6-phosphate <=> D-Mannose 1-phosphate (R01818, EC 5.4.2.8). Catalysed by phosphomannomutase: 115171296, 115200024.
(3) D-Mannose 1-phosphate <=> GDP-mannose. GTP + D-Mannose 1-phosphate <=> Diphosphate + GDP-mannose (R00885, EC 2.7.7.13). Catalysed by mannose-1-phosphate guanylyltransferase: gmppb (115149997), 115156109, 115160676.

Reaction sequence 70 (genes listed for only part of it):
(1) Putrescine <=> N-Acetylputrescine. Reaction R01156. No gene is listed for this step.
(2) N-Acetylputrescine <=> N4-Acetylaminobutanal. N-Acetylputrescine + H2O + Oxygen <=> N4-Acetylaminobutanal + Ammonia + Hydrogen peroxide (R04025, EC 1.4.3.4). Catalysed by monoamine oxidase: 115155917, si:ch211-127i16.2 (115159490), 115161306.
(3) N4-Acetylaminobutanal <=> 4-Acetamidobutanoate. N4-Acetylaminobutanal + NAD+ + H2O <=> 4-Acetamidobutanoate + NADH + H+ (R05050, EC 1.2.1.3). Catalysed by aldehyde dehydrogenase (NAD+): 115154983, 115163802, 115163804, aldh16a1 (115170831), 115176642, 115182238, 115205493, 115205494, 115205496, 115205497, 115206671; aldehyde dehydrogenase family 9 member A1: aldh9a1b (115157269), aldh9a1a.1 (115158685); aldehyde dehydrogenase family 7 member A1: aldh7a1.
(4) 4-Acetamidobutanoate <=> 4-Aminobutanoate. Reaction R01987. No gene is listed for this step.

Reaction sequence 71:
(1) N-Acylsphingosine <=> Glucosylceramide. UDP-glucose + N-Acylsphingosine <=> UDP + Glucosylceramide (R01497, EC 2.4.1.80). Catalysed by ceramide glucosyltransferase: 115160183.
(2) Glucosylceramide <=> Lactosylceramide. Glucosylceramide + UDP-alpha-D-galactose <=> Lactosylceramide + UDP (R03354, EC 2.4.1.274). Catalysed by beta-1,4-galactosyltransferase 6: b4galt6 (115158619), 115192303; beta-1,4-galactosyltransferase 5: b4galt5 (115168513).

Reaction sequence 72 (genes listed for only part of it):
(1) (Gal)2 (GlcA)1 (Xyl)1 (Ser)1 <=> (Gal)2 (GalNAc)1 (GlcA)1 (Xyl)1 (Ser)1. Reaction R05929. No gene is listed for this step.
(2) (Gal)2 (GalNAc)1 (GlcA)1 (Xyl)1 (Ser)1 <=> (Gal)2 (GalNAc)1 (GlcA)2 (Xyl)1 (Ser)1. UDP-D-glucuronate + G00158 <=> UDP + G00159 (R05931, EC 2.4.1.226). Catalysed by chondroitin polymerizing factor 2: chpf2 (115195755); chondroitin sulfate synthase: 115203464.
(3) (Gal)2 (GalNAc)1 (GlcA)2 (Xyl)1 (Ser)1 <=> (Gal)2 (GalNAc)2 (GlcA)2 (Xyl)1 (Ser)1. UDP-N-acetyl-D-galactosamine + G00159 <=> UDP + G00160 (R05932, EC 2.4.1.175). Catalysed by chondroitin sulfate synthase: 115203464.

Reaction sequence 73 (genes listed for only part of it):
(1) (Gal)2 (GlcA)1 (Xyl)1 (Ser)1 <=> (Gal)2 (GlcA)1 (GlcNAc)1 (Xyl)1 (Ser)1. UDP-N-acetyl-D-glucosamine + G00157 <=> UDP + G00162 (R05930, EC 2.4.1.223). Catalysed by alpha-1,4-N-acetylglucosaminyltransferase EXTL2: extl2 (115170119).
(2) (Gal)2 (GlcA)1 (GlcNAc)1 (Xyl)1 (Ser)1 <=> (Gal)2 (GlcA)2 (GlcNAc)1 (Xyl)1 (Ser)1. UDP-D-glucuronate + G00162 <=> UDP + G00163 (R05935, EC 2.4.1.225). Catalysed by glucuronyl/N-acetylglucosaminyl transferase EXT1: 115187873; glucuronyl/N-acetylglucosaminyl transferase EXT2: ext2 (115167097).
(3) (Gal)2 (GlcA)2 (GlcNAc)1 (Xyl)1 (Ser)1 <=> (Gal)2 (GlcA)2 (GlcNAc)2 (Xyl)1 (Ser)1. Reaction R05936. No gene is listed for this step.

Reaction sequence 74:
(1) L-Glutamate <=> gamma-L-Glutamyl-L-cysteine. ATP + L-Glutamate + L-Cysteine <=> ADP + Orthophosphate + gamma-L-Glutamyl-L-cysteine (R00894, EC 6.3.2.2). Catalysed by glutamate---cysteine ligase catalytic subunit: 115153437, gclc (115201609); glutamate---cysteine ligase regulatory subunit: gclm (115158377), 115192507.
(2) gamma-L-Glutamyl-L-cysteine <=> Glutathione. ATP + gamma-L-Glutamyl-L-cysteine + Glycine <=> ADP + Orthophosphate + Glutathione (R00497, EC 6.3.2.3). Catalysed by glutathione synthase: gss (115165949).

Reaction sequence 75:
(1) Sphingosine <=> Sphingosine 1-phosphate. Sphingosine + ATP <=> Sphingosine 1-phosphate + ADP (R01926, EC 2.7.1.91). Catalysed by sphingosine kinase: 115171387, 115176532, 115178789, 115189202, 115201917, 115208636.
(2) Sphingosine 1-phosphate <=> Ethanolamine phosphate. Sphingosine 1-phosphate <=> Ethanolamine phosphate + Hexadecenal (R06516, EC 4.1.2.27). Catalysed by sphinganine-1-phosphate aldolase: 115153009, sgpl1 (115194002).

Reaction sequence 76 (genes listed for only part of it):
(1) Lactosylceramide <=> GM3. CMP-N-acetylneuraminate + Lactosylceramide <=> CMP + GM3 (R05937, EC 2.4.3.9). Catalysed by lactosylceramide alpha-2,3-sialyltransferase (sialyltransferase 9): st3gal5 (115205504).
(2) GM3 <=> GD3. Reaction R05940. No gene is listed for this step.
(3) GD3 <=> GT3. CMP-N-acetylneuraminate + GD3 <=> CMP + GT3 (R05947, EC 2.4.3.8). Catalysed by alpha-N-acetyl-neuraminate alpha-2,8-sialyltransferase (sialyltransferase 8E): st8sia5 (115159877), 115203807.

Reaction sequence 77:
(1) Lactosylceramide <=> Lc3Cer. UDP-N-acetyl-D-glucosamine + Lactosylceramide <=> UDP + Lc3Cer (R05971, EC 2.4.1.206). Catalysed by beta-1,3-N-acetylglucosaminyltransferase 5: 115156662, 115170056, b3gnt5a (115192478).
(2) Lc3Cer <=> Lc4Cer. UDP-D-galactose + Lc3Cer <=> UDP + Lc4Cer (R06006, EC 2.4.1.86). Catalysed by beta-1,3-galactosyltransferase 2: 115170079, 115203589.

Reaction sequence 78:
(1) Starch <=> D-Glucose 1-phosphate. Starch + Orthophosphate <=> Amylose + D-Glucose 1-phosphate (R02111, EC 2.4.1.1). Catalysed by glycogen phosphorylase: 115154826, 115161899, pygl (115172973), pygb (115193879), 115194146, 115198156, pygma (115204443).
(2) D-Glucose 1-phosphate <=> D-Glucose 6-phosphate (R08639, EC 5.4.2.2). Catalysed by phosphoglucomutase: 115156623.

Reaction sequence 79:
(1) GDP-mannose <=> GDP-4-dehydro-6-deoxy-D-mannose. GDP-mannose <=> GDP-4-dehydro-6-deoxy-D-mannose + H2O (R00888, EC 4.2.1.47). Catalysed by GDPmannose 4,6-dehydratase: gmds (115158634).
(2) GDP-4-dehydro-6-deoxy-D-mannose <=> GDP-L-fucose. GDP-L-fucose + NADP+ <=> GDP-4-dehydro-6-deoxy-D-mannose + NADPH + H+ (R05692, EC 1.1.1.271). Catalysed by GDP-L-fucose synthase: 115158627, 115171621, 115192298.

Reaction sequence 80:
(1) L-Fucose <=> L-Fucose 1-phosphate. ATP + L-Fucose <=> ADP + L-Fucose 1-phosphate (R03161, EC 2.7.1.52). Catalysed by fucokinase: fcsk (115197198).
(2) L-Fucose 1-phosphate <=> GDP-L-fucose. GTP + L-Fucose 1-phosphate <=> Diphosphate + GDP-L-fucose (R01951, EC 2.7.7.30). Catalysed by fucose-1-phosphate guanylyltransferase: fpgt (115158009).

Reaction sequence 81 (genes listed for only part of it):
(1) Cholesterol <=> 7alpha-Hydroxycholesterol. Cholesterol + Oxygen + [Reduced NADPH---hemoprotein reductase] <=> 7alpha-Hydroxycholesterol + [Oxidized NADPH---hemoprotein reductase] + H2O (R01463, EC 1.14.14.23). Catalysed by cholesterol 7alpha-monooxygenase: 115156828, 115169870.
(2) 7alpha-Hydroxycholesterol <=> 7alpha-Hydroxycholest-4-en-3-one. Reaction R04263. No gene is listed for this step.
(3) 7alpha-Hydroxycholest-4-en-3-one <=> 4-Cholesten-7alpha,12alpha-diol-3-one. 7alpha-Hydroxycholest-4-en-3-one + [Reduced NADPH---hemoprotein reductase] + Oxygen <=> 4-Cholesten-7alpha,12alpha-diol-3-one + [Oxidized NADPH---hemoprotein reductase] + H2O (R04826, EC 1.14.14.139). Catalysed by sterol 12-alpha-hydroxylase: 115157201, 115169574, 115169575.

Name of this pathway: Metabolic pathways - Salmo trutta (river trout)
KEGG pathway stru01100
